One subsystem of KBase model GCF_000007805.1, a genome-scale metabolic model of Pseudomonas syringae pv. tomato str. DC3000: 5 reactions and 5 genes.
The model file names no subsystems; reactions are grouped by the subsystem or pathway that their identifiers have in BiGG, VMH, KEGG or MetaCyc, so a group may be only a fragment of its pathway.

1. AMP,sulfite:thioredoxin-disulfide oxidoreductase(adenosine-5'-phosphosulfate-forming), EC 1.8.4.10
   APS + trdrd => AMP + H+ + Sulfite + trdox  (cytosol)
   Genes: PSPTO_RS11825

2. thiosulfate:cyanide sulfurtranserase, EC 2.8.1.1
   HCN + H2S2O3 <=> H+ + Sulfite + Thiocyanate  (cytosol)
   Genes: glpE

3. hydrogen-sulfide:NADP+ oxidoreductase, EC 1.8.1.2, 1.8.2.2
   3 H2O + 3 NADP + H2S <=> 3 NADPH + 3 H+ + Sulfite  (cytosol)
   Genes: PSPTO_RS14115

4. adenosine 3',5'-bisphosphate,sulfite:oxidized-thioredoxin oxidoreductase (3'-phosphoadenosine-5'-phosphosulfate -forming), EC 1.8.4.8
   3-phosphoadenylylsulfate + trdrd => Adenosine 3-5-bisphosphate + H+ + Sulfite + trdox  (cytosol)
   Genes: PSPTO_RS11825

5. FMNH2-dependent monooxygenase (methanesulfonate), EC 1.14.14.34
   O2 + FMNH2 + methanesulfonate => H2O + FMN + Formaldehyde + H+ + Sulfite  (cytosol)
   Genes: ssuD and PSPTO_RS09370

Genes: PSPTO_RS11825, glpE, ssuD, PSPTO_RS09370, PSPTO_RS14115

Subsystem: Sulfur metabolism